Cardiolipin Biosynthesis CL(18:1(9Z)/22:5(7Z,10Z,13Z,16Z,19Z)/22:6(4Z,7Z,10Z,13Z,16Z,19Z)/22:6(4Z,7Z,10Z,13Z,16Z,19Z)) (SMP0094707, PW095728)

Organism: Rattus norvegicus
Category: Metabolic

Summary:
Cardiolipin (CL) is an important component of the inner mitochondrial membrane where it constitutes about 20% of the total lipid composition. It is essential for the optimal function of numerous enzymes that are involved in mitochondrial energy metabolism (Wikipedia). Cardiolipin biosynthesis occurs mainly in the mitochondria, but there also exists an alternative synthesis route for CDP-diacylglycerol that takes place in the endoplasmic reticulum. This second route may supplement this pathway. All membrane-localized enzymes are coloured dark green in the image. First, dihydroxyacetone phosphate (or glycerone phosphate) from glycolysis is used by the cytosolic enzyme glycerol-3-phosphate dehydrogenase [NAD(+)] to synthesize sn-glycerol 3-phosphate. Second, the mitochondrial outer membrane enzyme glycerol-3-phosphate acyltransferase esterifies an acyl-group to the sn-1 position of sn-glycerol 3-phosphate to form 1-acyl-sn-glycerol 3-phosphate (lysophosphatidic acid or LPA). Third, the enzyme 1-acyl-sn-glycerol-3-phosphate acyltransferase converts LPA into phosphatidic acid (PA or 1,2-diacyl-sn-glycerol 3-phosphate) by esterifying an acyl-group to the sn-2 position of the glycerol backbone. PA is then transferred to the inner mitochondrial membrane to continue cardiolipin synthesis. Fourth, magnesium-dependent phosphatidate cytidylyltransferase catalyzes the conversion of PA into CDP-diacylglycerol. Fifth, CDP-diacylglycerol--glycerol-3-phosphate 3-phosphatidyltransferase synthesizes phosphatidylglycerophosphate (PGP). Sixth, phosphatidylglycerophosphatase and protein-tyrosine phosphatase dephosphorylates PGP to form phosphatidylglycerol (PG). Last, cardiolipin synthase catalyzes the synthesis of cardiolipin by transferring a phosphatidyl group from a second CDP-diacylglycerol to PG. It requires a divalent metal cation cofactor.

Reactions:
1. NADH + Dihydroxyacetone phosphate + Hydrogen Ion => NAD + Glycerol 3-phosphate; catalysed by Glycerol-3-phosphate dehydrogenase [NAD(+)], cytoplasmic (Gpd1l)
2. Oleoyl-CoA + Glycerol 3-phosphate => Coenzyme A + LPA(18:1(9Z)/0:0); catalysed by Glycerol-3-phosphate acyltransferase 2, mitochondrial (Gpat2)
3. Clupanodonoyl-CoA + LPA(18:1(9Z)/0:0) => Coenzyme A + PA(18:1(9Z)/22:5(7Z,10Z,13Z,16Z,19Z)); catalysed by 1-acylglycerol-3-phosphate O-acyltransferase 1
4. Transport: PA(18:1(9Z)/22:5(7Z,10Z,13Z,16Z,19Z)) [Mitochondrial Outer Membrane] => PA(18:1(9Z)/22:5(7Z,10Z,13Z,16Z,19Z)) [Mitochondrial Inner Membrane]
5. Cytidine triphosphate + PA(18:1(9Z)/22:5(7Z,10Z,13Z,16Z,19Z)) => CDP-DG(18:1(9Z)/22:5(7Z,10Z,13Z,16Z,19Z)) + Pyrophosphate; catalysed by Phosphatidate cytidylyltransferase (Cds2); EC 2.7.7.41
6. CDP-DG(18:1(9Z)/22:5(7Z,10Z,13Z,16Z,19Z)) + Glycerol 3-phosphate => Cytidine monophosphate + PGP(18:1(9Z)/22:5(7Z,10Z,13Z,16Z,19Z)); catalysed by CDP-diacylglycerol--glycerol-3-phosphate 3-phosphatidyltransferase (Pgs1); EC 2.7.8.5
7. Water + PGP(18:1(9Z)/22:5(7Z,10Z,13Z,16Z,19Z)) => PG(18:1(9Z)/22:5(7Z,10Z,13Z,16Z,19Z)) + Phosphate; catalysed by Phosphatidylglycerophosphatase and protein-tyrosine phosphatase 1 (Ptpmt1)
8. PG(18:1(9Z)/22:5(7Z,10Z,13Z,16Z,19Z)) + CDP-DG(22:6(4Z,7Z,10Z,13Z,16Z,19Z)/22:6(4Z,7Z,10Z,13Z,16Z,19Z)) => Cytidine monophosphate + CL(18:1(9Z)/22:5(7Z,10Z,13Z,16Z,19Z)/22:6(4Z,7Z,10Z,13Z,16Z,19Z)/22:6(4Z,7Z,10Z,13Z,16Z,19Z)); catalysed by Cardiolipin synthase (CMP-forming) (Crls1)

Linked pathways:
Glycolysis via Dihydroxyacetone phosphate

Proteins:
Phosphatidate cytidylyltransferase (Cds2, G3V8W2); Phosphatidylglycerophosphatase and protein-tyrosine phosphatase 1 (Ptpmt1, G3V7B6); CDP-diacylglycerol--glycerol-3-phosphate 3-phosphatidyltransferase (Pgs1, D4A5W8); Cardiolipin synthase (CMP-forming) (Crls1, Q5U2V5); Glycerol-3-phosphate dehydrogenase [NAD(+)] (Gpd1l, D3ZAP9); Glycerol-3-phosphate acyltransferase 2, mitochondrial (Gpat2, D3ZI76); 1-acylglycerol-3-phosphate O-acyltransferase 1

Metabolites:
CDP-DG(18:1(9Z)/22:5(7Z,10Z,13Z,16Z,19Z)); CDP-DG(22:6(4Z,7Z,10Z,13Z,16Z,19Z)/22:6(4Z,7Z,10Z,13Z,16Z,19Z)); CL(18:1(9Z)/22:5(7Z,10Z,13Z,16Z,19Z)/22:6(4Z,7Z,10Z,13Z,16Z,19Z)/22:6(4Z,7Z,10Z,13Z,16Z,19Z)); Clupanodonoyl-CoA; Coenzyme A; Cytidine monophosphate; Cytidine triphosphate; Dihydroxyacetone phosphate; Glycerol 3-phosphate; Hydrogen Ion; LPA(18:1(9Z)/0:0); NAD; NADH; Oleoyl-CoA; PA(18:1(9Z)/22:5(7Z,10Z,13Z,16Z,19Z)); PG(18:1(9Z)/22:5(7Z,10Z,13Z,16Z,19Z)); PGP(18:1(9Z)/22:5(7Z,10Z,13Z,16Z,19Z)); Phosphate; Pyrophosphate; Water